2-Oxocarboxylic acid metabolism - Delftia sp. HK171
KEGG pathway dhk01210
Organism: Delftia sp. HK171 (Prokaryotes > Bacteria > Betaproteobacteria > Delftia)
Derived from the reference map by orthology, which does not show that the pathway is active here.
Class: Pathway map

[Valine/isoleucine biosynthesis, pyruvate => valine / 2-oxobutanoate => isoleucine (module M00019, complete in this genome)]
1. Pyruvate => (S)-2-Acetolactate. (S)-2-Acetolactate + CO2 <=> 2 Pyruvate (R00226, EC 2.2.1.6). Catalysed by acetolactate synthase I/II/III large subunit: BO996_04880, BO996_05185, BO996_22275; acetolactate synthase I/III small subunit: BO996_22270.
2. (S)-2-Acetolactate <=> 3-Hydroxy-3-methyl-2-oxobutanoic acid (R05071, EC 1.1.1.86). Catalysed by ketol-acid reductoisomerase: BO996_22265.
3. 3-Hydroxy-3-methyl-2-oxobutanoic acid => (R)-2,3-Dihydroxy-3-methylbutanoate. (R)-2,3-Dihydroxy-3-methylbutanoate + NADP+ <=> 3-Hydroxy-3-methyl-2-oxobutanoic acid + NADPH + H+ (R04440, EC 1.1.1.86). Catalysed by ketol-acid reductoisomerase: BO996_22265.
- Alternative to steps 2-3: (S)-2-Acetolactate => (R)-2,3-Dihydroxy-3-methylbutanoate. (R)-2,3-Dihydroxy-3-methylbutanoate + NADP+ <=> (S)-2-Acetolactate + NADPH + H+ (R04439, EC 1.1.1.86). Catalysed by ketol-acid reductoisomerase: BO996_22265.
4. (R)-2,3-Dihydroxy-3-methylbutanoate => 3-Methyl-2-oxobutanoic acid. (R)-2,3-Dihydroxy-3-methylbutanoate <=> 3-Methyl-2-oxobutanoic acid + H2O (R04441, EC 4.2.1.9). Catalysed by dihydroxy-acid dehydratase: BO996_11445, BO996_12705, BO996_13850.
5. 3-Methyl-2-oxobutanoic acid <=> L-Valine. L-Valine + 2-Oxoglutarate <=> 3-Methyl-2-oxobutanoic acid + L-Glutamate (R01214, EC 2.6.1.42). Catalysed by branched-chain amino acid aminotransferase: BO996_01390.
6. New starting compound: 2-Oxobutanoate => (S)-2-Aceto-2-hydroxybutanoate. Pyruvate + 2-Oxobutanoate <=> (S)-2-Aceto-2-hydroxybutanoate + CO2 (R08648, EC 2.2.1.6). Catalysed by acetolactate synthase I/II/III large subunit: BO996_04880, BO996_05185, BO996_22275; acetolactate synthase I/III small subunit: BO996_22270.
7. (S)-2-Aceto-2-hydroxybutanoate <=> (R)-3-Hydroxy-3-methyl-2-oxopentanoate (R05069, EC 1.1.1.86). Catalysed by ketol-acid reductoisomerase: BO996_22265.
8. (R)-3-Hydroxy-3-methyl-2-oxopentanoate => (R)-2,3-Dihydroxy-3-methylpentanoate. (R)-2,3-Dihydroxy-3-methylpentanoate + NADP+ <=> (R)-3-Hydroxy-3-methyl-2-oxopentanoate + NADPH + H+ (R05068, EC 1.1.1.86). Catalysed by ketol-acid reductoisomerase: BO996_22265.
9. (R)-2,3-Dihydroxy-3-methylpentanoate => (S)-3-Methyl-2-oxopentanoic acid. (R)-2,3-Dihydroxy-3-methylpentanoate <=> (S)-3-Methyl-2-oxopentanoic acid + H2O (R05070, EC 4.2.1.9). Catalysed by dihydroxy-acid dehydratase: BO996_11445, BO996_12705, BO996_13850.
10. (S)-3-Methyl-2-oxopentanoic acid <=> L-Isoleucine. L-Isoleucine + 2-Oxoglutarate <=> (S)-3-Methyl-2-oxopentanoic acid + L-Glutamate (R02199, EC 2.6.1.42). Catalysed by branched-chain amino acid aminotransferase: BO996_01390.

[Citrate cycle, first carbon oxidation, oxaloacetate => 2-oxoglutarate (module M00010, complete in this genome)]
1. Oxaloacetate + Acetyl-CoA => Citrate. Citrate + CoA <=> Acetyl-CoA + H2O + Oxaloacetate (R00351, EC 2.3.3.1, 2.3.3.5). Catalysed by citrate synthase: BO996_04050, BO996_11310, BO996_22485; 2-methylcitrate synthase: BO996_27515.
2. Citrate => Isocitrate. Citrate <=> cis-Aconitate + H2O (R01325, EC 4.2.1.3). Catalysed by aconitate hydratase 2 / 2-methylisocitrate dehydratase: BO996_11365; aconitate hydratase A / 2-methylisocitrate dehydratase: BO996_20635. Then: Isocitrate <=> cis-Aconitate + H2O (R01900, EC 4.2.1.3). Catalysed by aconitate hydratase 2 / 2-methylisocitrate dehydratase: BO996_11365; aconitate hydratase A / 2-methylisocitrate dehydratase: BO996_20635. Alternatively: Citrate <=> Isocitrate (R01324, EC 4.2.1.3). Catalysed by aconitate hydratase 2 / 2-methylisocitrate dehydratase: BO996_11365; aconitate hydratase A / 2-methylisocitrate dehydratase: BO996_20635.
3. Isocitrate => 2-Oxoglutarate. Isocitrate + NADP+ <=> Oxalosuccinate + NADPH + H+ (R01899, EC 1.1.1.42). Catalysed by isocitrate dehydrogenase: BO996_16540, BO996_16620. Then: Oxalosuccinate <=> 2-Oxoglutarate + CO2 (R00268, EC 1.1.1.42). Catalysed by isocitrate dehydrogenase: BO996_16540, BO996_16620. Alternatively: Isocitrate + NADP+ <=> 2-Oxoglutarate + CO2 + NADPH + H+ (R00267, EC 1.1.1.42). Catalysed by isocitrate dehydrogenase: BO996_16540, BO996_16620.

[Ornithine biosynthesis, glutamate => ornithine (module M00028, complete in this genome)]
1. L-Glutamate => N-Acetyl-L-glutamate. Acetyl-CoA + L-Glutamate <=> CoA + N-Acetyl-L-glutamate (R00259, EC 2.3.1.1). Catalysed by glutamate N-acetyltransferase / amino-acid N-acetyltransferase: BO996_25600; amino-acid N-acetyltransferase: BO996_20730; N-acetylglutamate synthase: BO996_15720.
2. N-Acetyl-L-glutamate => N-Acetyl-L-glutamate 5-phosphate. ATP + N-Acetyl-L-glutamate <=> ADP + N-Acetyl-L-glutamate 5-phosphate (R02649, EC 2.7.2.8). Catalysed by acetylglutamate kinase: BO996_06735.
3. N-Acetyl-L-glutamate 5-phosphate => N-Acetyl-L-glutamate 5-semialdehyde. N-Acetyl-L-glutamate 5-semialdehyde + Orthophosphate + NADP+ <=> N-Acetyl-L-glutamate 5-phosphate + NADPH + H+ (R03443, EC 1.2.1.38). Catalysed by N-acetyl-gamma-glutamyl-phosphate reductase: BO996_04415, BO996_19235.
4. N-Acetyl-L-glutamate 5-semialdehyde => N-Acetylornithine. N-Acetylornithine + 2-Oxoglutarate <=> N-Acetyl-L-glutamate 5-semialdehyde + L-Glutamate (R02283, EC 2.6.1.11). Catalysed by acetylornithine/N-succinyldiaminopimelate aminotransferase: BO996_10145, BO996_16870.
5. N-Acetylornithine => L-Ornithine. N-Acetylornithine + H2O <=> Acetate + L-Ornithine (R00669, EC 3.5.1.16). Catalysed by acetylornithine deacetylase: BO996_01800, BO996_08000. Alternatively: N-Acetylornithine + L-Glutamate <=> L-Ornithine + N-Acetyl-L-glutamate (R02282, EC 2.3.1.35). Catalysed by glutamate N-acetyltransferase / amino-acid N-acetyltransferase: BO996_25600.

[Leucine biosynthesis, 2-oxoisovalerate => 2-oxoisocaproate (module M00432, complete in this genome)]
1. 3-Methyl-2-oxobutanoic acid + Acetyl-CoA => alpha-Isopropylmalate. alpha-Isopropylmalate + CoA <=> Acetyl-CoA + 3-Methyl-2-oxobutanoic acid + H2O (R01213, EC 2.3.3.13). Catalysed by 2-isopropylmalate synthase: BO996_22250, BO996_22255, BO996_24545.
2. alpha-Isopropylmalate => (2R,3S)-3-Isopropylmalate. alpha-Isopropylmalate <=> 2-Isopropylmaleate + H2O (R03968, EC 4.2.1.33). Catalysed by 3-isopropylmalate/(R)-2-methylmalate dehydratase large subunit: BO996_24175; 3-isopropylmalate/(R)-2-methylmalate dehydratase small subunit: BO996_24185. Then: (2R,3S)-3-Isopropylmalate <=> 2-Isopropylmaleate + H2O (R04001, EC 4.2.1.33). Catalysed by 3-isopropylmalate/(R)-2-methylmalate dehydratase large subunit: BO996_24175; 3-isopropylmalate/(R)-2-methylmalate dehydratase small subunit: BO996_24185.
3. (2R,3S)-3-Isopropylmalate => 4-Methyl-2-oxopentanoate. (2R,3S)-3-Isopropylmalate + NAD+ <=> (2S)-2-Isopropyl-3-oxosuccinate + NADH + H+ (R04426, EC 1.1.1.85). Catalysed by 3-isopropylmalate dehydrogenase: BO996_24190. Then: 4-Methyl-2-oxopentanoate + CO2 <=> (2S)-2-Isopropyl-3-oxosuccinate (R01652). Non-enzymatic.

[Isoleucine biosynthesis, pyruvate => 2-oxobutanoate (module M00535, partly present)]
1. Pyruvate => (R)-2-Methylmalate. Reaction R07399. No gene is listed for this step.
2. (R)-2-Methylmalate => 2-Methylmaleate. (R)-2-Methylmalate <=> 2-Methylmaleate + H2O (R03896, EC 4.2.1.35). Catalysed by 3-isopropylmalate/(R)-2-methylmalate dehydratase large subunit: BO996_24175; 3-isopropylmalate/(R)-2-methylmalate dehydratase small subunit: BO996_24185.
3. 2-Methylmaleate => D-erythro-3-Methylmalate. 2-Methylmaleate + H2O <=> D-erythro-3-Methylmalate (R03898, EC 4.2.1.35). Catalysed by 3-isopropylmalate/(R)-2-methylmalate dehydratase large subunit: BO996_24175; 3-isopropylmalate/(R)-2-methylmalate dehydratase small subunit: BO996_24185.
4. D-erythro-3-Methylmalate => 2-Oxobutanoate. 2-Oxobutanoate + CO2 + NADH + H+ <=> D-erythro-3-Methylmalate + NAD+ (R00994, EC 1.1.1.85). Catalysed by 3-isopropylmalate dehydrogenase: BO996_24190.

[Further reactions]
- L-Aspartate => 4-Phospho-L-aspartate. ATP + L-Aspartate <=> ADP + 4-Phospho-L-aspartate (R00480, EC 2.7.2.4). Catalysed by aspartate kinase: BO996_11755.
- 4-Phospho-L-aspartate => L-Aspartate 4-semialdehyde. L-Aspartate 4-semialdehyde + Orthophosphate + NADP+ <=> 4-Phospho-L-aspartate + NADPH + H+ (R02291, EC 1.2.1.11). Catalysed by aspartate-semialdehyde dehydrogenase: BO996_24195.
- 2-Oxoglutarate <=> L-Glutamate. L-Alanine + 2-Oxoglutarate <=> Pyruvate + L-Glutamate (R00258, EC 2.6.1.2). Catalysed by alanine-synthesizing transaminase: BO996_24100.
- Links 2-Oxoglutarate + L-Phenylalanine and L-Glutamate + Phenylpyruvate. L-Phenylalanine + 2-Oxoglutarate <=> Phenylpyruvate + L-Glutamate (R00694, EC 2.6.1.1). Catalysed by aspartate aminotransferase: BO996_27015.
- Links 2-Oxoglutarate + L-Tyrosine and L-Glutamate + 3-(4-Hydroxyphenyl)pyruvate. L-Tyrosine + 2-Oxoglutarate <=> 3-(4-Hydroxyphenyl)pyruvate + L-Glutamate (R00734, EC 2.6.1.1). Catalysed by aspartate aminotransferase: BO996_27015.
- 2-Oxoglutarate => Succinyl-CoA. 2-Oxoglutarate + CoA + NAD+ <=> Succinyl-CoA + CO2 + NADH + H+ (R08549, EC 1.2.1.105). Catalysed by 2-oxoglutarate dehydrogenase E1 component: BO996_15785; dihydrolipoyl dehydrogenase: BO996_15795, BO996_18175, BO996_18385; 2-oxoglutarate dehydrogenase E2 component (dihydrolipoamide succinyltransferase): BO996_15790.
- 2-Oxoadipate => Glutaryl-CoA. 2-Oxoadipate + CoA + NAD+ <=> Glutaryl-CoA + CO2 + NADH + H+ (R01933, EC 1.2.1.-). Catalysed by dihydrolipoyl dehydrogenase: BO996_15795, BO996_18175, BO996_18385; 2-oxoglutarate dehydrogenase E2 component (dihydrolipoamide succinyltransferase): BO996_15790.
- 2-Oxoadipate <=> L-2-Aminoadipate. L-2-Aminoadipate + 2-Oxoglutarate <=> 2-Oxoadipate + L-Glutamate (R01939, EC 2.6.1.39). Catalysed by 2-aminoadipate transaminase: BO996_13060, BO996_26475.
- Pyruvate => Acetyl-CoA. Pyruvate + CoA + NAD+ <=> Acetyl-CoA + CO2 + NADH + H+ (R00209, EC 1.2.1.104). Catalysed by pyruvate dehydrogenase E1 component: BO996_11685, BO996_18185; dihydrolipoyl dehydrogenase: BO996_15795, BO996_18175, BO996_18385; pyruvate dehydrogenase E2 component (dihydrolipoyllysine-residue acetyltransferase): BO996_18180.
- 3-Methyl-2-oxobutanoic acid => 2-Methylpropanoyl-CoA. 3-Methyl-2-oxobutanoic acid + CoA + NAD+ <=> 2-Methylpropanoyl-CoA + CO2 + NADH + H+ (R01210, EC 1.2.1.25). Catalysed by dihydrolipoyl dehydrogenase: BO996_15795, BO996_18175, BO996_18385.
- 2-Oxobutanoate <=> (S)-2-Aminobutanoate. (S)-2-Aminobutanoate + 2-Oxoglutarate <=> 2-Oxobutanoate + L-Glutamate (R10991, EC 2.6.1.42). Catalysed by branched-chain amino acid aminotransferase: BO996_01390.
- (S)-3-Methyl-2-oxopentanoic acid => (S)-2-Methylbutanoyl-CoA. (S)-3-Methyl-2-oxopentanoic acid + CoA + NAD+ <=> (S)-2-Methylbutanoyl-CoA + CO2 + NADH + H+ (R03171, EC 1.2.1.25). Catalysed by dihydrolipoyl dehydrogenase: BO996_15795, BO996_18175, BO996_18385.
- Oxaloacetate <=> L-Aspartate. L-Aspartate + 2-Oxoglutarate <=> Oxaloacetate + L-Glutamate (R00355, EC 2.6.1.1). Catalysed by aspartate aminotransferase: BO996_27015.
- alpha-Isopropylmalate => (2R,3S)-3-Isopropylmalate. (2R,3S)-3-Isopropylmalate <=> alpha-Isopropylmalate (R10170, EC 4.2.1.33). Catalysed by 3-isopropylmalate/(R)-2-methylmalate dehydratase large subunit: BO996_24175; 3-isopropylmalate/(R)-2-methylmalate dehydratase small subunit: BO996_24185.
- (2R,3S)-3-Isopropylmalate => 4-Methyl-2-oxopentanoate. (2R,3S)-3-Isopropylmalate + NAD+ <=> 4-Methyl-2-oxopentanoate + CO2 + NADH + H+ (R10052, EC 1.1.1.85). Catalysed by 3-isopropylmalate dehydrogenase: BO996_24190.
- 4-Methyl-2-oxopentanoate <=> L-Leucine. L-Leucine + 2-Oxoglutarate <=> 4-Methyl-2-oxopentanoate + L-Glutamate (R01090, EC 2.6.1.42). Catalysed by branched-chain amino acid aminotransferase: BO996_01390.
- 4-Methyl-2-oxopentanoate => 3-Methylbutanoyl-CoA. 4-Methyl-2-oxopentanoate + CoA + NAD+ <=> 3-Methylbutanoyl-CoA + CO2 + NADH + H+ (R01651, EC 1.2.1.25). Catalysed by dihydrolipoyl dehydrogenase: BO996_15795, BO996_18175, BO996_18385.
- L-Alanine <=> Pyruvate. L-Alanine + Glyoxylate <=> Pyruvate + Glycine (R00369, EC 2.6.1.44, 2.6.1.-). Catalysed by alanine-glyoxylate transaminase / serine-glyoxylate transaminase / serine-pyruvate transaminase: BO996_14135; 2-aminoadipate transaminase: BO996_13060, BO996_26475.
- 2-(2'-Methylthio)ethylmalic acid <=> 3-(2'-Methylthio)ethylmalic acid (R08620, EC 4.2.1.170). Catalysed by 3-isopropylmalate/(R)-2-methylmalate dehydratase large subunit: BO996_24175.
- Links 2-Oxo-5-methylthiopentanoic acid and Homomethionine. 2-Oxo-5-methylthiopentanoic acid + L-Amino acid <=> Homomethionine + 2-Oxo acid (R08622, EC 2.6.1.-). Catalysed by branched-chain amino acid aminotransferase: BO996_01390.
- 2-(3'-Methylthio)propylmalic acid <=> 3-(3'-Methylthio)propylmalic acid (R08624, EC 4.2.1.170). Catalysed by 3-isopropylmalate/(R)-2-methylmalate dehydratase large subunit: BO996_24175.
- Links 2-Oxo-6-methylthiohexanoic acid and Dihomomethionine. 2-Oxo-6-methylthiohexanoic acid + L-Amino acid <=> Dihomomethionine + 2-Oxo acid (R08626, EC 2.6.1.-). Catalysed by branched-chain amino acid aminotransferase: BO996_01390.
- 2-(4'-Methylthio)butylmalic acid <=> 3-(4'-Methylthio)butylmalic acid (R08628, EC 4.2.1.170). Catalysed by 3-isopropylmalate/(R)-2-methylmalate dehydratase large subunit: BO996_24175.
- 2-(5'-Methylthio)pentylmalic acid <=> 3-(5'-Methylthio)pentylmalic acid (R08634, EC 4.2.1.170). Catalysed by 3-isopropylmalate/(R)-2-methylmalate dehydratase large subunit: BO996_24175.
- 2-(6'-Methylthio)hexylmalic acid <=> 3-(6'-Methylthio)hexylmalic acid (R08641, EC 4.2.1.170). Catalysed by 3-isopropylmalate/(R)-2-methylmalate dehydratase large subunit: BO996_24175.
- 2-(7'-Methylthio)heptylmalic acid <=> 3-(7'-Methylthio)heptylmalic acid (R08645, EC 4.2.1.170). Catalysed by 3-isopropylmalate/(R)-2-methylmalate dehydratase large subunit: BO996_24175.

[Modules complete in this genome]
- Valine/isoleucine biosynthesis, pyruvate => valine / 2-oxobutanoate => isoleucine (M00019)
- Ornithine biosynthesis, glutamate => ornithine (M00028)
- Citrate cycle, first carbon oxidation, oxaloacetate => 2-oxoglutarate (M00010)
- Citrate cycle, second carbon oxidation, 2-oxoglutarate => oxaloacetate (M00011)
- Leucine biosynthesis, 2-oxoisovalerate => 2-oxoisocaproate (M00432)
- Pyruvate oxidation, pyruvate => acetyl-CoA (M00307)
